One subsystem of 1263010.0 (lanl/friendlyNets), a genome-scale metabolic model of Firmicutes bacterium CAG:227: 4 reactions and 2 genes.
The model file names no subsystems; reactions are grouped by the subsystem or pathway that their identifiers have in BiGG, VMH, KEGG or MetaCyc, so a group may be only a fragment of its pathway.

1. Propanoyl-CoA:carbon-dioxide ligase (ADP-forming), EC 6.4.1.3
   Propionyl-CoA + ATP + H2CO3 → D-methylmalonyl-CoA + ADP + Phosphate + H+  (cytosol)
   Genes: CDC91311.1

2. L-Isoleucine:2-oxoglutarate aminotransferase, EC 2.6.1.42
   L-Isoleucine + 2-Oxoglutarate ⇌ 3MOP + L-Glutamate  (cytosol)
   Genes: CDC93074.1

3. L-Valine:2-oxoglutarate aminotransferase, EC 2.6.1.42, 2.6.1.6
   L-Valine + 2-Oxoglutarate ⇌ L-Glutamate + 3-Methyl-2-oxobutanoate  (cytosol)
   Genes: CDC93074.1

4. L-Leucine:2-oxoglutarate aminotransferase, EC 2.6.1.42, 2.6.1.6, 2.6.1.67
   2-Oxoglutarate + L-Leucine ⇌ 4MOP + L-Glutamate  (cytosol)
   Genes: CDC93074.1

Subsystem: Valine, leucine and isoleucine degradation